Organism: Rattus norvegicus
Category: Metabolic
Propagated by homology from PW018468

## Summary
A triglyceride (TG, triacylglycerol, TAG, or triacylglyceride) is an ester derived from glycerol and three fatty acids. Triglycerides are the main constituents of body fat in humans and other animals, as well as vegetable fat. They are also present in the blood to enable the bidirectional transference of adipose fat and blood glucose from the liver, and are a major component of human skin oils (Wikipedia). De novo biosynthesis of triglycerides is also known as the phosphatidic acid pathway, and it is mainly associated with the liver and adipose tissue. All membrane-localized enzymes are coloured dark green in the image. First, dihydroxyacetone phosphate (or glycerone phosphate) from glycolysis is used by the cytosolic enzyme glycerol-3-phosphate dehydrogenase [NAD(+)] to synthesize sn-glycerol 3-phosphate. Second, the mitochondrial outer membrane enzyme glycerol-3-phosphate acyltransferase esterifies an acyl-group to the sn-1 position of sn-glycerol 3-phosphate to form 1-acyl-sn-glycerol 3-phosphate (lysophosphatidic acid or LPA). The next three steps are localized to the endoplasmic reticulum membrane. The enzyme 1-acyl-sn-glycerol-3-phosphate acyltransferase converts LPA into phosphatidic acid (1,2-diacyl-sn-glycerol 3-phosphate) by esterifying an acyl-group to the sn-2 position of the glycerol backbone. Next, magnesium-dependent phosphatidate phosphatase catalyzes the conversion of phosphatidic acid into diacylglycerol. Last, the enzyme diacylglycerol O-acyltransferase synthesizes triacylglycerol from diacylglycerol and a fatty acyl-CoA.

## Proteins
Glycerol-3-phosphate dehydrogenase [NAD(+)] (Gpd1l, D3ZAP9); Glycerol-3-phosphate acyltransferase 2, mitochondrial (Gpat2, D3ZI76); 1-acylglycerol-3-phosphate O-acyltransferase 1; Lipin 2; Diacylglycerol O-acyltransferase 1 (Dgat1, Q9ERM3)

## Metabolites
Coenzyme A; DG(15:0/22:6(4Z,7Z,10Z,13Z,16Z,19Z)/0:0); Dihydroxyacetone phosphate; Docosahexaenoyl-CoA; Glycerol 3-phosphate; Hydrogen Ion; LPA(15:0/0:0); NAD; NADH; PA(15:0/22:6(4Z,7Z,10Z,13Z,16Z,19Z)); Pentadecanoyl-CoA; Phosphate; TG(15:0/22:6(4Z,7Z,10Z,13Z,16Z,19Z)/24:0); Tetracosanoyl-CoA; Water

## Reactions and transport
1. NADH + Dihydroxyacetone phosphate + Hydrogen Ion => NAD + Glycerol 3-phosphate; catalyst: Glycerol-3-phosphate dehydrogenase [NAD(+)], cytoplasmic (Gpd1l)
2. Pentadecanoyl-CoA + Glycerol 3-phosphate => Coenzyme A + LPA(15:0/0:0); catalyst: Glycerol-3-phosphate acyltransferase 2, mitochondrial (Gpat2)
3. Transport: LPA(15:0/0:0) [Mitochondrial Outer Membrane] => LPA(15:0/0:0) [Endoplasmic Reticulum Membrane]
4. Docosahexaenoyl-CoA + LPA(15:0/0:0) => Coenzyme A + PA(15:0/22:6(4Z,7Z,10Z,13Z,16Z,19Z)); catalyst: 1-acylglycerol-3-phosphate O-acyltransferase 1
5. Water + PA(15:0/22:6(4Z,7Z,10Z,13Z,16Z,19Z)) => DG(15:0/22:6(4Z,7Z,10Z,13Z,16Z,19Z)/0:0) + Phosphate; catalyst: Lipin 2
6. Tetracosanoyl-CoA + DG(15:0/22:6(4Z,7Z,10Z,13Z,16Z,19Z)/0:0) => Coenzyme A + TG(15:0/22:6(4Z,7Z,10Z,13Z,16Z,19Z)/24:0); catalyst: Diacylglycerol O-acyltransferase (Dgat1)

## Linked pathways
Glycolysis via Dihydroxyacetone phosphate

Pathway: De Novo Triacylglycerol Biosynthesis TG(15:0/22:6(4Z,7Z,10Z,13Z,16Z,19Z)/24:0) (SMP0089129, PW090148)